1196174.3 (emmamglass/PATHGENN): Cysteine and methionine metabolism
Organism: Listeria monocytogenes serotype 4b str. 02-6679
27 reactions and 31 genes.
The model file names no subsystems; reactions are grouped by the subsystem or pathway that their identifiers have in BiGG, VMH, KEGG or MetaCyc, so a group may be only a fragment of its pathway.
The model names genes by KEGG entries, such as tvu:AB849_006125. These are probably homologs, not this organism's own genes.

1. 3-Mercaptolactate:NAD+ oxidoreductase (rxn02228_c), EC 1.1.1.27
   3-Mercaptolactate + NAD <-> Mercaptopyruvate + NADH + H+  (cytosol)
   Genes: tvu:AB849_006125 or lmo:lmo0210 or lmf:LMOf2365_1691 or lmf:LMOf2365_1553

2. CGT (rxn34671_c), EC 2.6.1.1, 2.6.1.3
   L-Glutamate + Mercaptopyruvate <-> 2-Oxoglutarate + L-Cysteine  (cytosol)
   Genes: lmf:LMOf2365_1926 or pfu:PF0522

3. 2-keto-4-methylthiobutyrate transamination (rxn32249_c), EC 2.6.1.5, 2.6.1.57
   4-methylthio 2-oxobutyrate + L-Glutamate <-> 2-Oxoglutarate + L-Methionine  (cytosol)
   Genes: mdv:C5Q96_00430 or lmf:LMOf2365_0306

4. L-Cysteate:2-oxoglutarate aminotransferase (rxn33740_c), EC 2.6.1.1
   2-Oxoglutarate + L-Cysteate <-> 3-Sulfopyruvate + L-Glutamate  (cytosol)
   Genes: lmf:LMOf2365_1926 or pfu:PF0522

5. 3-Sulfino-L-Alanine:2-Oxoglutarate Aminotransferase (rxn33295_c), EC 2.6.1.1
   2-Oxoglutarate + 3-Sulfinoalanine <-> 3-Sulfinopyruvate + L-Glutamate  (cytosol)
   Genes: lmf:LMOf2365_1926 or pfu:PF0522

6. 5-Methyltetrahydrofolate:L-homocysteine S-methyltransferase (rxn35345_c), EC 2.1.1.13
   Homocysteine + 5-Methyltetrahydrofolate <-> L-Methionine + Tetrahydrofolate  (cytosol)
   Genes: daa:AKL17_2636 or sagr:SAIL_20510

7. Methionine Adenosyltransferase (rxn28979_c), EC 2.5.1.6
   H2O + ATP + L-Methionine -> Phosphate + PPi + S-Adenosyl-L-methionine + H+  (cytosol)
   Genes: lmf:LMOf2365_1688

8. DNA (cytosine-5-)-methyltransferase (rxn35283_c), EC 2.1.1.37
   DNA cytosine + S-Adenosyl-L-methionine <-> DNA 5-methylcytosine + S-Adenosyl-homocysteine + H+  (cytosol)
   Genes: ank:AnaeK_3948

9. S-Adenosyl-L-homocysteine homocysteinylribohydrolase (rxn00143_c), EC 3.2.2.9
   H2O + S-Adenosyl-homocysteine <-> S-Ribosylhomocysteine + Adenine  (cytosol)
   Genes: lmc:Lm4b_01504

10. S-Methyl-5'-Thioadenosine:Phosphate S-Methyl-5-Thio-Alpha-D-Ribosyl-Transferase (rxn01022_c), EC 2.4.2.28
   methylthioribose-1-phosphate + Adenine -> 5-Methylthioadenosine + Phosphate  (cytosol)
   Genes: thef:E1B22_09150

11. 5'-methylthioadenosine nucleosidase (rxn30734_c), EC 3.2.2.16, 3.2.2.9
   H2O + 5-Methylthioadenosine <-> Adenine + 5-Methylthio-D-ribose  (cytosol)
   Genes: lmc:Lm4b_01504

12. ATP:S5-methyl-5-thio-D-ribose 1-phosphotransferase (rxn02894_c), EC 2.7.1.100
   5-Methylthio-D-ribose + ATP -> ADP + H+ + methylthioribose-1-phosphate  (cytosol)
   Genes: gmr:GmarT_34900

13. S-(5-deoxy-D-ribos-5-yl)-L-homocysteine homocysteine-lyase[(4S)-4,5-dihydroxypentan-2,3-dione-forming] (rxn14169_c), EC 4.4.1.21
   S-Ribosylhomocysteine -> N-(3-Oxododecanoyl)homoserine lactone + Homocysteine  (cytosol)
   Genes: lmf:LMOf2365_1306

14. 5-Methyltetrahydropteroyltriglutamate---Homocysteine S-Methyltransferase (rxn35284_c), EC 2.1.1.14
   Homocysteine + 5-Methyltetrahydropteroyltri-L-glutamate -> L-Methionine + Tetrahydropteroyltri-L-glutamate  (cytosol)
   Genes: lmc:Lm4b_00861 or lmog:BN389_17090

15. L-methionine:oxidized-thioredoxin S-oxidoreductase (rxn06077_c), EC 1.8.4.13, 1.8.4.14
   H2O + L-Methionine + trdox <-> L-Methionine S-oxide + trdrd  (cytosol)
   Genes: lmf:LMOf2365_1617

16. L-Cysteine Hydrogen-Sulfide-Lyase (Deaminating; Pyruvate-Forming) (rxn33352_c), EC 4.1.99.1, 4.4.1.1, 4.4.1.28
   H2O + L-Cysteine -> NH3 + Pyruvate + H+ + H2S  (cytosol)
   Genes: fia:NA23_01565 or lmc:Lm4b_01692 or lmw:LMOSLCC2755_2375

17. L-Cystine L-Cysteine-Lyase (Deaminating) (rxn01735_c), EC 4.4.1.1, 4.4.1.8
   L-Cystine + H2O <-> Thiocysteine + NH3 + Pyruvate  (cytosol)
   Genes: fia:NA23_01565 or lmc:Lm4b_01692 or lmw:LMOSLCC2755_2375

18. Cysteine Synthase (rxn32343_c), EC 2.5.1.47, 2.5.1.65
   H2S + O-Acetyl-L-serine -> Acetate + L-Cysteine  (cytosol)
   Genes: lmf:LMOf2365_0234

19. O-Acetyl-L-Homoserine Succinate-Lyase (Adding Cysteine) (rxn33298_c), EC 2.5.1.48
   L-Cysteine + O-Acetyl-L-homoserine -> Acetate + H+ + Cystathionine  (cytosol)
   Genes: lmf:LMOf2365_1704

20. O-Succinylhomoserine (Thiol)-Lyase (rxn28045_c), EC 2.5.1.48, 4.2.99.9
   L-Cysteine + O-Succinyl-L-homoserine -> Succinate + H+ + (2R)-2-azaniumyl-4-{[(2R)-2-azaniumyl-2-carboxylatoethyl]sulfanyl}butanoate  (cytosol)
   Genes: lmf:LMOf2365_1704

21. Beta-cystathionase (rxn30634_c), EC 4.4.1.8
   H2O + (2R)-2-azaniumyl-4-{[(2R)-2-azaniumyl-2-carboxylatoethyl]sulfanyl}butanoate -> NH3 + Pyruvate + Homocysteine  (cytosol)
   Genes: fia:NA23_01565 or lmc:Lm4b_01692 or lmw:LMOSLCC2755_2375

22. O-Acetyl-L-Homoserine:Hydrogen Sulfide S-(3-Amino-3-Carboxypropyl)Transferase (rxn35281_c), EC 2.5.1.49, 4.2.99.10
   H2S + O-Acetyl-L-homoserine -> Acetate + Homocysteine  (cytosol)
   Genes: lmf:LMOf2365_0624 or tpi:TREPR_0229

23. Serine Acetyltransferase (rxn27109_c), EC 2.3.1.30
   L-Serine + Acetyl-CoA <-> O-Acetyl-L-serine + CoA  (cytosol)
   Genes: mpl:Mpal_1220 or lmo:lmo0238

24. L-Serine hydro-lyase (deaminating) (rxn00426_c), EC 4.3.1.17
   L-Serine <-> Dehydroalanine + H2O  (cytosol)
   Genes: lmf:LMOf2365_1840 or lmn:LM5578_2015

25. Homoserine O-Succinyltransferase (rxn33981_c), EC 2.3.1.46
   Succinyl-CoA + L-Homoserine -> O-Succinyl-L-homoserine + CoA  (cytosol)
   Genes: lmf:LMOf2365_0623

26. METBALT-RXN (rxn27994_c), EC 2.5.1.48, 4.3.1.-
   H2O + O-Succinyl-L-homoserine -> NH3 + Succinate + H+ + 2-Oxobutyrate  (cytosol)
   Genes: lmf:LMOf2365_1704

27. Acetyl-CoA:L-homoserine O-acetyltransferase (rxn01303_c), EC 2.3.1.31
   Acetyl-CoA + L-Homoserine -> O-Acetyl-L-homoserine + CoA  (cytosol)
   Genes: lmf:LMOf2365_0623

Genes: tvu:AB849_006125, lmo:lmo0210, lmf:LMOf2365_1691, lmf:LMOf2365_1553, mpl:Mpal_1220, lmo:lmo0238, ank:AnaeK_3948, daa:AKL17_2636, sagr:SAIL_20510, lmf:LMOf2365_1840, lmn:LM5578_2015, lmf:LMOf2365_0623, thef:E1B22_09150, mdv:C5Q96_00430, lmf:LMOf2365_0306, lmf:LMOf2365_0234, lmc:Lm4b_00861, lmog:BN389_17090, fia:NA23_01565, lmc:Lm4b_01692, lmw:LMOSLCC2755_2375, lmf:LMOf2365_1306, lmf:LMOf2365_1704, gmr:GmarT_34900, lmf:LMOf2365_0624, tpi:TREPR_0229, lmf:LMOf2365_1688, lmc:Lm4b_01504, lmf:LMOf2365_1926, pfu:PF0522, lmf:LMOf2365_1617